output_orthofinder_from_LF82 (PaulineGHG/aucomana): allantoin degradation IV (anaerobic)
Organism: an organism or community that the file does not name
3 reactions and 4 genes.

1. Ureidoglycolate dehydrogenase (R165-RXN)
   (S)-ureidoglycolate + NAD(P)+ -> N-carbamoyl-2-oxoglycine + NAD(P)H + H+  (cytosol)
   Genes: ECIAI1_0519

2. Carbamate kinase (RXN-14196)
   carbamate + ATP <-> carbamoyl phosphate + ADP  (cytosol)
   Genes: (ECIAI1_0033) or (ECIAI1_0034) or (ECIAI1_0523)

3. Ureidoglycolate dehydrogenase (RXN0-7024)
   (S)-ureidoglycolate + NAD+ -> N-carbamoyl-2-oxoglycine + NADH + H+  (cytosol)
   Genes: ECIAI1_0519

Genes: ECIAI1_0519, ECIAI1_0033, ECIAI1_0034, ECIAI1_0523